Sphingolipid metabolism in Vibrio vulnificus (strain CMCP6)
Subsystem of Path2Models BMID000000141379, a genome-scale metabolic model of Vibrio vulnificus (strain CMCP6). It holds 4 reactions and 5 genes.
The model assigns no subsystems; reactions are grouped by the KEGG pathway of their KEGG reaction, so a group may be only a fragment of its pathway. Arrows are two-way because the pipeline did not curate directions.

- H2O + lactosyl-N-acylsphingosine <-> D-galactosyl-N-acylsphingosine + D-galactopyranose in the intracellular. Digalactosylceramide galactohydrolase (EC 3.2.1.22), encoded by VV1_2890 or VV2_1330.
- 2 H(+) + D-galactosyl-N-acylsphingosine + sulfate <-> galactosylceramide sulfate + H2O in the intracellular. Sulfatide sulfohydrolase (EC 3.1.6.1, 3.1.6.8), encoded by VV2_0149 or VV2_0151.
- H2O + lactosyl-N-acylsphingosine <-> beta-D-glucosyl-(1<->1)-ceramide + D-galactopyranose in the intracellular. R06099 (EC 3.2.1.23), encoded by VV2_1327.
- H(+) + UDP + lactosyl-N-acylsphingosine <-> beta-D-glucosyl-(1<->1)-ceramide + UDP-alpha-D-galactose in the intracellular. UDP-galactose:beta-D-glucosyl-(1<->1)-ceramide beta-1,4-galactosyltransferase (EC 2.4.1.274, 2.4.1.275), encoded by VV2_1327.

Genes: VV1_2890, VV2_1330, VV2_1327, VV2_0149, VV2_0151